Lactobacillus plantarum strain P62 (Tjmoutinho/Lactobacillus): Pentose and glucuronate interconversions
Organism: Lactiplantibacillus plantarum
12 reactions and 17 genes.
The model file names no subsystems; reactions are grouped by the subsystem or pathway that their identifiers have in BiGG, VMH, KEGG or MetaCyc, so a group may be only a fragment of its pathway.

1. Xylitol:NAD+ 2-oxidoreductase (D-xylulose-forming) (rxn01385_c), EC 1.1.1.9
   NAD + Xylitol <-> NADH + H+ + D-Lyxulose  (cytosol)
   Genes: 1590_._331_._peg_._798

2. D-xylose aldose-ketose-isomerase (rxn01044_c), EC 5.3.1.5
   Xylose <-> D-Lyxulose  (cytosol)
   Genes: 1590_._331_._peg_._3039

3. ATP:D-ribulose 5-phosphotransferase (rxn01114_c), EC 2.7.1.16, 2.7.1.47
   ATP + D-Ribulose <-> ADP + H+ + D-Ribulose5-phosphate  (cytosol)
   Genes: 1590_._331_._peg_._296 or 1590_._331_._peg_._92

4. UTP:alpha-D-glucose-1-phosphate uridylyltransferase (rxn00213_c), EC 2.7.7.9
   UTP + Glucose-1-phosphate <-> PPi + UDP-glucose  (cytosol)
   Genes: 1590_._331_._peg_._1462

5. rxn05122 (rxn05122_c), EC 3.2.1.67
   H2O + Digalacturonate <-> 2 D-Galacturonate  (cytosol)
   Genes: 1590_._331_._peg_._229

6. ATP:L-xylulose 1-phosphotransferase (rxn01390_c), EC 2.7.1.5
   ATP + L-Lyxulose <-> ADP + H+ + L-Xylulose 1-phosphate  (cytosol)
   Genes: 1590_._331_._peg_._271

7. L-xylulose 1-phosphate glycolaldehyde-lyase (glycerone-phosphate-forming) (rxn01308_c), EC 4.1.2.19
   L-Xylulose 1-phosphate <-> Glycerone-phosphate + Glycolaldehyde  (cytosol)
   Genes: 1590_._331_._peg_._2151 or 1590_._331_._peg_._301

8. L-Arabitol:NADP+ 1-oxidoreductase (rxn01291_c), EC 1.1.1.21
   NADP + L-Lyxitol <-> NADPH + H+ + L-Arabinose  (cytosol)
   Genes: 1590_._331_._peg_._421 or 1590_._331_._peg_._69

9. L-Arabinose aldose-ketose-isomerase (rxn01292_c), EC 5.3.1.4
   L-Arabinose <-> L-Ribulose  (cytosol)
   Genes: 1590_._331_._peg_._298 or 1590_._331_._peg_._1734

10. ATP:L-ribulose 5-phosphotransferase (rxn01763_c), EC 2.7.1.16
   ATP + L-Ribulose <-> ADP + H+ + L-ribulose-5-phosphate  (cytosol)
   Genes: 1590_._331_._peg_._296

11. L-ribulose-5-phosphate 4-epimerase (rxn04082_c), EC 5.1.3.4
   L-ribulose-5-phosphate <-> D-Xylulose5-phosphate  (cytosol)
   Genes: 1590_._331_._peg_._297

12. L-ribulose-5-phosphate 3-epimerase (rxn02321_c), EC 5.-.-.-, 5.1.3.1, 5.1.3.22
   L-ribulose-5-phosphate <-> L-Xylulose 5-phosphate  (cytosol)
   Genes: 1590_._331_._peg_._1531 or 1590_._331_._peg_._346 or 1590_._331_._peg_._722